Gut microbiome atlas model msp_0037: Tryptophan metabolism
Organism: Bacteroides salyersiae (metagenomic species pangenome msp_0037)
12 reactions.
The model file names no subsystems; reactions are grouped by the subsystem or pathway that their identifiers have in BiGG, VMH, KEGG or MetaCyc, so a group may be only a fragment of its pathway.

1. L-Tryotophan indole-lyase (deaminating), EC 4.1.99.1
   H2O + L-Tryptophan => NH3 + Pyruvate + indol  (cytosol)

2. L-Tryptophan:oxygen 2-oxidoreductase(decarboxylating), EC 1.13.12.3
   O2 + L-Tryptophan => H2O + CO2 + Indole-3-acetamide  (cytosol)

3. Indole-3-acetamide amidohydrolase, EC 3.5.1.4
   H2O + Indole-3-acetamide => NH3 + Indoleacetate  (cytosol)

4. 3-Indoleacetonitrile aminohydrolase, EC 3.5.5.1
   2 H2O + 3-Indoleacetonitrile <=> NH3 + Indoleacetate  (cytosol)

5. N-Formylanthranilate amidohydrolase, EC 3.5.1.9
   H2O + Formylanthranilate <=> Formate + H+ + Anthranilate  (cytosol)

6. N-Formyl-L-kynurenine amidohydrolase, EC 3.5.1.9
   H2O + N-Formylkynurenine <=> Formate + H+ + L-Kynurenine  (cytosol)

7. Aryl-formylamine amidohydrolase, EC 3.5.1.9
   H2O + 5-Hydroxy-N-formylkynurenine <=> Formate + H+ + 5-Hydroxykynurenine  (cytosol)

8. Indol-3-yl-pyruvate carboxy-lyase, EC 4.1.1.43, 4.1.1.74, 4.1.1.28
   H+ + Indolepyruvate => CO2 + Indoleacetaldehyde  (cytosol)

9. Indole-3-acetaldehyde:NAD+ oxidoreductase, EC 1.2.1.3
   H2O + NAD + Indoleacetaldehyde => NADH + 2 H+ + Indoleacetate  (cytosol)

10. 2-Amino-3-carboxymuconate semialdehyde carboxy-lyase, EC 4.1.1.45
   2 H+ + 2-Amino-3-carboxymuconate semialdehyde <=> CO2 + 2-Aminomuconate semialdehyde  (cytosol)

11. 5-Hydroxyindoleacetaldehyde:NAD+ oxidoreductase, EC 1.2.1.3
   H2O + NAD + 5-Hydroxyindoleacetaldehyde => NADH + 2 H+ + 5-Hydroxyindoleacetate  (cytosol)

12. Hydorogen-peroxide:hydrogen-peroxide oxidoreductase, EC 1.11.1.6
   4 O2 + 2 3-Hydroxyanthranilate => 2 H2O2 + 2 O2- + Cinnavalininate  (cytosol)